Path2Models BMID000000142334: Selenocompound metabolism
Organism: Shigella flexneri serotype X (strain 2002017)
13 reactions and 13 genes.
The model assigns no subsystems; reactions are grouped by the KEGG pathway of their KEGG reaction, so a group may be only a fragment of its pathway. Arrows are two-way because the pipeline did not curate directions.

- 2 H(+) + 3 H2O + 3 NADP(+) + hydrogen selenide ⇌ 5 H(+) + selenous acid + 3 NADPH in the intracellular. Hydrogen selenide:NADP+ oxidoreductase (EC 1.8.1.2, 1.8.1.9), encoded by SFxv_0917.
- selenic acid + AH2 ⇌ selenous acid + H2O + an oxidized electron acceptor in the intracellular. selenite:reduced acceptor oxidoreductase (EC 1.97.1.9), encoded by SFxv_1805.
- H(+) + L-alanine zwitterion + an oxidized electron acceptor + hydrogen selenide ⇌ AH2 + L-selenocysteine zwitterion in the intracellular. L-selenocysteine selenide-lyase (L-alanine-forming) (EC 4.4.1.16), encoded by SFxv_1917.
- H(+) + O-phosphonato-L-homoserine(2-) + L-selenocysteine zwitterion ⇌ H(+) + L-selenocystathionine + phosphate in the intracellular. O-phosphorylhomoserine:selenocysteine Se-(3-amino-3-carboxypropyl)transferase (EC 2.5.1.-, 2.5.1.48), encoded by SFxv_4378.
- H(+) + L-selenocystathionine + succinate(2-) ⇌ L-selenocysteine zwitterion + O-succinyl-L-homoserinate(1-) in the intracellular. O4-succinyl-L-homoserine:L-selenocysteine Se-(3-amino-3-carboxypropyl)transferase (EC 2.5.1.48), encoded by SFxv_4378.
- 2 H(+) + NH4(+) + pyruvate + selenohomocysteine ⇌ 2 H(+) + L-selenocystathionine + H2O in the intracellular. Selenocystathionine L-homocysteine-lyase (deaminating) (EC 4.4.1.8), encoded by SFxv_1848 or SFxv_3349.
- H2O + ATP + hydrogen selenide ⇌ H(+) + selenophosphate + AMP + phosphate in the intracellular. ATP:selenide, water phosphotransferase (EC 2.7.9.3), encoded by SFxv_1645.
- H(+) + phosphate + L-selenocysteinyl-tRNA(Sec) ⇌ selenophosphate + L-seryl-tRNA(Sec) in the intracellular. selenophosphate:L-seryl-tRNASec selenium transferase (EC 2.9.1.1), encoded by SFxv_3955.
- 2 H(+) + selenic acid + ATP ⇌ 2 H(+) + diphosphate(3-) + adenosine 5'-phosphoselenate in the intracellular. ATP:selenate adenylyltransferase (EC 2.7.7.4), encoded by SFxv_3042 or SFxv_3043.
- diphosphate(3-) + AMP + Sem-tRNA(Met) ⇌ L-selenomethionine + ATP + tRNA(Met) in the intracellular. Selenomethionine:tRNAMet ligase (AMP-forming) (EC 6.1.1.10), encoded by SFxv_2406.
- 5 H(+) + L-selenomethionine + tetrahydropteroyltri-L-glutamate(4-) ⇌ 5 H(+) + selenohomocysteine + 5-methyltetrahydropteroyltri-L-glutamate(4-) in the intracellular. 5-methyltetrahydropteroyltri-L-glutamate:L-selenohomocysteine Se-methyltransferase (EC 2.1.1.13, 2.1.1.14), encoded by SFxv_4258 or SFxv_4455.
- H2O + Se-methyl-L-selenocysteine zwitterion ⇌ NH4(+) + pyruvate + methylselenol in the intracellular. Se-methyl-L-selenocysteine methaneselenol-lyase (deaminating; pyruvate-forming) (EC 4.4.1.16), encoded by SFxv_1917.
- 2 H2O + 2 NADP(+) + methylselenol ⇌ 2 H(+) + Methylselenic acid + 2 NADPH in the intracellular. methaneselenol:NADP+ oxidoreductase (EC 1.8.1.9), encoded by SFxv_0917.

Genes: SFxv_0917, SFxv_1645, SFxv_2406, SFxv_1805, SFxv_4378, SFxv_1917, SFxv_3042, SFxv_3043, SFxv_3955, SFxv_1848, SFxv_3349, SFxv_4258, SFxv_4455